A KEGG organism pathway
Organism: Microbacterium sp. BDGP8 (Prokaryotes > Bacteria > Actinomycetota > Microbacterium)
Genes are placed on KEGG's reference pathway by orthology. The organism may not use every step.
Only part of this genome's gene assignments is listed here.

## Reactions
* (R)-2-Methylmalate <=> 2-Methylmaleate. (R)-2-Methylmalate <=> 2-Methylmaleate + H2O (R03896, EC 4.2.1.35). Catalysed by 3-isopropylmalate/(R)-2-methylmalate dehydratase small subunit: leuD (P6897_07530).
* 2-Methylmaleate <=> D-erythro-3-Methylmalate. 2-Methylmaleate + H2O <=> D-erythro-3-Methylmalate (R03898, EC 4.2.1.35). Catalysed by 3-isopropylmalate/(R)-2-methylmalate dehydratase small subunit: leuD.
* Pyruvate => (S)-2-Acetolactate. (S)-2-Acetolactate + CO2 <=> 2 Pyruvate (R00226, EC 2.2.1.6). Catalysed by acetolactate synthase I/III small subunit: ilvN (P6897_07355).
* Itaconate <=> Itaconyl-CoA. ATP + Itaconate + CoA <=> ADP + Orthophosphate + Itaconyl-CoA (R02404, EC 6.2.1.5). Catalysed by succinyl-CoA synthetase alpha subunit: sucD (P6897_13050); succinyl-CoA synthetase beta subunit: sucC (P6897_13055).

Name of this pathway: C5-Branched dibasic acid metabolism - Microbacterium sp. BDGP8
KEGG pathway mibd00660
Class: Metabolism > Carbohydrate metabolism
